Oxidative Phosphorylation in Pseudomonas putida KT2440
Subsystem of m9-EX_fru_e:1.32Context_Model (extrevaro/e-merlin), a genome-scale metabolic model of Pseudomonas putida KT2440. It holds 18 reactions and 63 genes.
The model file names no subsystems; reactions are grouped by the subsystem or pathway that their identifiers have in BiGG, VMH, KEGG or MetaCyc, so a group may be only a fragment of its pathway.

- 2 H+ [cytosol] + 0.5 O2 [cytosol] + Ubiquinol-8 [cytosol] => H2O [cytosol] + 2 H+ [periplasm] + Ubiquinone-8 [cytosol]. Cytochrome oxidase bd (ubiquinol-8: 2 protons) (periplasm), encoded by PP_4650 and PP_4651.
- D-Glucose [periplasm] + H2O [periplasm] + Ubiquinone-8 [cytosol] => D-Gluconate [periplasm] + H+ [periplasm] + Ubiquinol-8 [cytosol]. Glucose dehydrogenase (ubiquinone-8 as acceptor) (periplasm), encoded by PP_1444.
- D-Lactate + Ubiquinone-8 => Pyruvate + Ubiquinol-8 in the cytosol. D-lactate dehydrogenase, encoded by PP_4737 or (PP_3745 and PP_3746 and PP_3747).
- L-Lactate + Ubiquinone-8 => Pyruvate + Ubiquinol-8 in the cytosol. L-Lactate dehydrogenase (ubiquinone) (EC 1.1.2.3), encoded by PP_4736.
- 4 H+ [cytosol] + NADH [cytosol] + Ubiquinone-8 [cytosol] => 3 H+ [periplasm] + NAD+ [cytosol] + Ubiquinol-8 [cytosol]. NADH dehydrogenase (ubiquinone-8 & 3 protons) (periplasm) (EC 1.6.5.3), encoded by PP_4119 and PP_4120 and PP_4121 and PP_4122 and PP_4123 and PP_4124 and PP_4125 and PP_4126 and PP_4127 and PP_4128 and PP_4129 and PP_4130 and PP_4131.
- H+ + NADH + Ubiquinone-8 => NAD+ + Ubiquinol-8 in the cytosol. NADH dehydrogenase (ubiquinone-8 ), encoded by PP_0626 or PP_3720.
- H+ + NADPH + Ubiquinone-8 => NADP+ + Ubiquinol-8 in the cytosol. NADPH Quinone Reductase (Ubiquinone-8), encoded by PP_0072 or PP_3606 or PP_3720.
- NAD+ + NADPH => NADH + NADP+ in the cytosol. NAD transhydrogenase (EC 1.6.1.1, 1.6.1.2, 1.6.1.3), encoded by PP_2151 or (PP_0155 and PP_0156).
- 5 H+ + 3 NADH + Nitrite => 2 H2O + 3 NAD+ + Ammonium in the cytosol. Nitrite Reductase (NADH) (EC 1.7.1.15, 1.7.1.4), encoded by PP_1705 and PP_1706.
- ATP C10H12N5O13P3 + Diphosphate <=> ADP C10H12N5O10P2 + Inorganic triphosphate in the cytosol. Polyphosphate kinase, encoded by PP_5217.
- ATP C10H12N5O13P3 + Phosphate <=> ADP C10H12N5O10P2 + Diphosphate in the cytosol. Polyphosphate kinase, encoded by PP_5217.
- Ubiquinone-8 + Succinate => Fumarate + Ubiquinol-8 in the cytosol. Succinate dehydrogenase (irreversible), encoded by PP_4190 and PP_4191 and PP_4192 and PP_4193.
- 2 H+ [periplasm] + NADH [cytosol] + NADP+ [cytosol] => 2 H+ [cytosol] + NAD+ [cytosol] + NADPH [cytosol]. NAD(P) transhydrogenase (periplasm) (EC 1.6.1.1), encoded by PP_2151 or (PP_0155 and PP_0156).
- H+ + NADPH + Oxidized thioredoxin => NADP+ + Reduced thioredoxin in the cytosol. Thioredoxin reductase (NADPH) (EC 1.6.4.5, 1.8.1.9), encoded by PP_0510 or (PP_0786 and PP_5069) or (PP_0786 and PP_5215).
- ADP C10H12N5O10P2 [cytosol] + 4 H+ [periplasm] + Phosphate [cytosol] <=> ATP C10H12N5O13P3 [cytosol] + H2O [cytosol] + 3 H+ [cytosol]. ATP synthase (four protons for one ATP) (periplasm) (EC 3.6.3.14), encoded by PP_5412 and PP_5413 and PP_5414 and PP_5415 and PP_5416 and PP_5417 and PP_5418 and PP_5419 and PP_5420.
- 2 Ferricytochrome c C42H52FeN8O6S2 [cytosol] + 2 H+ [cytosol] + Ubiquinol-8 [cytosol] => 2 Ferrocytochrome c C42H53FeN8O6S2 [cytosol] + 2 H+ [periplasm] + Ubiquinone-8 [cytosol]. Ubiquinol   cytochrome c reductase, encoded by PP_1317 and PP_1318 and PP_1319.
- 2 Ferrocytochrome c C42H53FeN8O6S2 [cytosol] + 2 H+ [cytosol] + 0.5 O2 [cytosol] => 2 Ferricytochrome c C42H52FeN8O6S2 [cytosol] + H2O [cytosol] + 2 H+ [periplasm]. Cytochrome c oxidase aa3  2 protons1 electron    periplasm, encoded by PP_0103 and PP_0104 and PP_0105 and PP_0106.
- 2 Ferrocytochrome c C42H53FeN8O6S2 [cytosol] + H+ [cytosol] + 0.5 O2 [cytosol] => 2 Ferricytochrome c C42H52FeN8O6S2 [cytosol] + H2O [cytosol] + H+ [periplasm]. Cytochrome c oxidase bb3  05 protons1 electron    periplasm, encoded by (PP_4250 and PP_4251 and PP_4252 and PP_4253) or (PP_4255 and PP_4256 and PP_4257 and PP_4258).

Genes: PP_1317, PP_1318, PP_1319, PP_4650, PP_4651, PP_0103, PP_0104, PP_0105, PP_0106, PP_4250, PP_4251, PP_4252, PP_4253, PP_4255, PP_4256, PP_4257, PP_4258, PP_1444, PP_4737, PP_3745, PP_3746, PP_3747, PP_4736, PP_4119, PP_4120, PP_4121, PP_4122, PP_4123, PP_4124, PP_4125, PP_4126, PP_4127, PP_4128, PP_4129, PP_4130, PP_4131, PP_0626, PP_3720, PP_0072, PP_3606, PP_2151, PP_0155, PP_0156, PP_1705, PP_1706, PP_5217, PP_4190, PP_4191, PP_4192, PP_4193, PP_0510, PP_0786, PP_5069, PP_5215, PP_5412, PP_5413, PP_5414, PP_5415, PP_5416, PP_5417, PP_5418, PP_5419, PP_5420